One subsystem of AGORA2 Bacillus cereus BAG4O 1, a genome-scale metabolic model of Bacillus cereus BAG4O 1, version 2.01: 3 reactions and 2 genes.

reaction | equation | compartment | EC | gene rule | PMID
3-Hydroxy-OPC4-CoA :NAD+ Oxidoreductase | 3-Hydroxy-OPC4-CoA + NAD+ <-> 3-Oxo-OPC4-CoA + H+ + NADH | cytosol | - | IE7_RS24555 or WP_000486368.1 | -
3-Hydroxy-OPC6-CoA:NAD+ Oxidoreductase | 3-Hydroxy-OPC6-CoA + NAD+ <-> 3-Oxo-OPC6-CoA + H+ + NADH | cytosol | - | IE7_RS24555 or WP_000486368.1 | -
3-Hydroxy-OPC8-CoA:NAD+ Oxidoreductase | 3-Hydroxy-OPC8-CoA + NAD+ <-> 3-Oxo-OPC8-CoA + H+ + NADH | cytosol | - | IE7_RS24555 or WP_000486368.1 | -

Genes: IE7_RS24555, WP_000486368.1

Subsystem: Fatty acid biosynthesis